One subsystem of SRR9219868.asm1 (Gibbons-Lab/2021_microbiome_course_data), a genome-scale metabolic model of an organism or community that the file does not name: 3 reactions and 3 genes.
The model file names no subsystems; reactions are grouped by the subsystem or pathway that their identifiers have in BiGG, VMH, KEGG or MetaCyc, so a group may be only a fragment of its pathway.

- H2O + 1D-myo-Inositol 1-phosphate => Myo-Inositol + Phosphate in the cytosol. Myo-inositol 1-phosphatase, encoded by k141_280_12.
- N-Acetyl-D-glucosamine 1-phosphate + UTP + H+ => Diphosphate + UDP-N-acetyl-D-glucosamine in the cytosol. UDP-N-acetylglucosamine diphosphorylase, encoded by k141_20_17.
- Phosphoenolpyruvate + UDP-N-acetyl-D-glucosamine => Phosphate + UDP-N-acetyl-3-O-(1-carboxyvinyl)-D-glucosamine in the cytosol. UDP-N-acetylglucosamine 1-carboxyvinyltransferase, encoded by k141_85_34.

Subsystem: Cell Wall/Membrane/Envelope Metabolism